One subsystem of AGORA2 Staphylococcus aureus subsp aureus str JKD6008, a genome-scale metabolic model of Staphylococcus aureus subsp aureus str JKD6008, version 2.01: 74 reactions and 33 genes.

- N-Acetyl-beta-D-mannosaminyl-1,4-N-acetyl-D- glucosaminyldiphosphoundecaprenol + 45 CDPglycerol ⇌ 45 CMP + 45 H+ + Prenol-45n teichoic acid in the cytosol. CDP-glycerol polyglycerophosphate glycerophosphotransferase, encoded by unknown gene and SAA6008_RS03445.
- 45 D-alanine + 45 ATP + Prenol-45n teichoic acid → 45 AMP + 45 H2O + 45 Diphosphate + Prenol-45n teichoic acid-alanine substituted in the cytosol. D-alanine-polyphosphoribitol ligase, encoded by SAA6008_RS04690 and SAA6008_RS04685 and SAA6008_RS04680 and SAA6008_RS04695.
- Peptidoglycan polymer (n-1 subunits) + Prenol-45n teichoic acid-alanine substituted ⇌ glycerol teichoic acid (n=45), linked, D-ala substituted + Undecaprenyl phosphate in the cytosol. Teichoic acid D-alanine substituted export, encoded by (SAA6008_RS10710 or SAA6008_RS09880 or SAA6008_RS03440) and (SAA6008_RS09885 or SAA6008_RS03435).
- UDP-N-acetyl-alpha-D-glucosamine(2-) + Undecaprenyl phosphate → UMP + Undecaprenyl diphospho N-acetyl-glucosamine in the cytosol. UDP-N-acetylglucosamine:undecaprenylphosphate N-acetylglucosamine -1-phosphate transferase (EC 2.7.8.33), encoded by SAA6008_RS04035.
- H2O + 30 UDP-N-acetyl-D-galactosamine(2-) + 30 UDPglucose ⇌ minor teichoic acid (acetylgalactosamine glucose phosphate, n=30) + 30 UDP + 30 UMP in the cytosol. Minor teichoic acid synthesis (n=30), no gene assigned.
- 45 UDP-N-acetyl-D-galactosamine(2-) + 45 UDP-D-glucuronate ⇌ 45 H+ + teichuronic acid (GlcA + GalNac, 45 repeating unit) + 45 UDP + 45 UMP in the cytosol. teichuronic acid n=45 unlinked GalNAc-GlcA repeated, encoded by unknown genes and SAA6008_RS00560 and unknown genes.
- UDP-N-acetylmuramoyl-L-alanyl-gamma-D-glutamyl-L-lysyl-D-alanyl-D-alanine + Undecaprenyl phosphate → Undecaprenyl-diphospho-N-acetylmuramoyl-L-alanyl-gamma-D-glutamyl-L-lysyl-D-alanyl-D-alanine + UMP in the cytosol. phospho-N-acetylmuramoyl-pentapeptide-transferase (gamma-glutamate) (EC 2.7.8.13), encoded by SAA6008_RS06015.
- Undecaprenyl-diphospho-N-acetylmuramoyl-L-alanyl-gamma-D-glutamyl-L-lysyl-D-alanyl-D-alanine + UDP-N-acetyl-alpha-D-glucosamine(2-) → H+ + Undecaprenyl-diphospho-N-acetylmuramoyl-(N-acetylglucosamine)-L-alanyl-gamma-D-glutamyl-L-lysyl-D-alanyl-D-alanine + UDP in the cytosol. UDP-N-acetylglucosamine-N-acetylmuramyl-(pentapeptide)pyrophosphoryl-undecaprenol N-acetylglucosamine transferase (EC 2.4.1.227), encoded by SAA6008_RS07340.
- ATP + Ammonium + Undecaprenyl-diphospho-N-acetylmuramoyl-(N-acetylglucosamine)-L-alanyl-gamma-D-glutamyl-L-lysyl-D-alanyl-D-alanine → ADP + H+ + phosphate + Undecaprenyl-diphospho-N-acetylmuramoyl-(N-acetylglucosamine)-L-alanyl-D-isoglutaminyl-L-lysyl-D-alanyl-D-alanine in the cytosol. glutamine synthetase (uaaGgla) (EC 6.3.1.2), encoded by SAA6008_RS06665.
- Undecaprenyl phosphate + UDP-N-acetylmuramoyl-L-alanyl-D-glutamyl-meso-2,6-diaminopimeloyl-D-alanyl-D-alanine → Undecaprenyl-diphospho-N-acetylmuramoyl-L-alanyl-D-glutamyl-meso-2,6-diaminopimeloyl-D-alanyl-D-alanine + UMP in the cytosol. phospho-N-acetylmuramoyl-pentapeptide-transferase (meso-2,6-diaminopimelate) (EC 2.7.8.13), encoded by SAA6008_RS06015.
- UDP-N-acetyl-alpha-D-glucosamine(2-) + Undecaprenyl-diphospho-N-acetylmuramoyl-L-alanyl-D-glutamyl-meso-2,6-diaminopimeloyl-D-alanyl-D-alanine → H+ + Undecaprenyl-diphospho-N-acetylmuramoyl-(N-acetylglucosamine)-L-ala-D-glu-meso-2,6-diaminopimeloyl-D-ala-D-ala + UDP in the cytosol. UDP-N-acetylglucosamine-N-acetylmuramyl-(pentapeptide)pyrophosphoryl-undecaprenol N-acetylglucosamine transferase (EC 2.4.1.227), encoded by SAA6008_RS07340.
- ATP + Ammonium + Undecaprenyl-diphospho-N-acetylmuramoyl-(N-acetylglucosamine)-L-ala-D-glu-meso-2,6-diaminopimeloyl-D-ala-D-ala → ADP + H+ + phosphate + Undecaprenyl-diphospho-N-acetylmuramoyl-(N-acetylglucosamine)-L-alanyl-D-glutaminyl-meso-2,6-diaminopimeloyl-D-alanyl-D-alanine in the cytosol. glutamine synthetase (uaagmda) (EC 6.3.1.2), encoded by SAA6008_RS06665.
- Peptidoglycan polymer (n-1 subunits) + H+ + Undecaprenyl-diphospho-N-acetylmuramoyl-(N-acetylglucosamine)-L-ala-D-glu-meso-2,6-diaminopimeloyl-D-ala-D-ala → Peptidoglycan polymer (n subunits) + CO2 + Undecaprenyl diphosphate in the cytosol. Peptidoglycan subunit synthesis, encoded by SAA6008_RS07515 or SAA6008_RS08985.
- H2O + Undecaprenyl diphosphate → H+ + phosphate + Undecaprenyl phosphate in the cytosol. undecaprenyl-diphosphatase (EC 3.6.1.27), encoded by SAA6008_RS03680.
- Peptidoglycan polymer (n-1 subunits) + Prenol-45n teichoic acid-glucose substituted ⇌ glycerol teichoic acid (n=45), linked, glucose substituted + Undecaprenyl phosphate in the cytosol. Teichoic acid glucose substituted export, encoded by (SAA6008_RS10710 or SAA6008_RS09880 or SAA6008_RS03440) and (SAA6008_RS03435 or SAA6008_RS09885).
- Peptidoglycan polymer (n-1 subunits) + Prenol-45n teichoic acid ⇌ glycerol teichoic acid (n=45), linked, unsubstituted + Undecaprenyl phosphate in the cytosol. Teichoic acid unsubstituted export, encoded by (SAA6008_RS03435 or SAA6008_RS09885) and (SAA6008_RS03440 or SAA6008_RS09880 or SAA6008_RS10710).
- Prenol-45n teichoic acid + 45 UDPglucose ⇌ 45 H+ + Prenol-45n teichoic acid-glucose substituted + 45 UDP in the cytosol. Polyglycerol-phosphate alpha-glucosyltransferase, encoded by SAA6008_RS03025 or SAA6008_RS05225 or SAA6008_RS03030.
- Acetyl-CoA + D-Glucosamine 1-phosphate → N-Acetyl-D-glucosamine 1-phosphate + CoA + H+ in the cytosol. glucosamine-1-phosphate N-acetyltransferase (EC 2.3.1.157), encoded by 546342.4.527_5_4.peg.
- ATP + Ammonium + Undecaprenyl-diphospho-N-acetylmuramoyl-(N-acetylglucosamine)-L-alanyl-D-glutamyl-L-lysyl-D-alanyl-D-alanine → ADP + H+ + phosphate + Undecaprenyl-diphospho-N-acetylmuramoyl-(N-acetylglucosamine)-L-alanyl-D-glutaminyl-L-lysyl-D-alanyl-D-alanine in the cytosol. glutamine synthetase (uaaAgld) (EC 6.3.1.2), encoded by SAA6008_RS06665.
- Glycerol 3-phosphate + fa6coa,Iso-C16:0 CoA Isohexadecanoyl-CoA ⇌ 1-hexadecanoyl-sn-glycerol 3-phosphate + CoA in the cytosol. Hexadecanoyl(palmitoyl)-glycerol-3-phosphate O-acyltransferase, encoded by SAA6008_RS06250 and SAA6008_RS06970.
- 1,2-Diisoheptadecanoyl-sn-glycerol + UDPglucose ⇌ H+ + Monoglucosyl-1,2 diisoheptadecanoylglycerol + UDP in the cytosol. isoheptadecanoyl-UDP-glucosyltransferase (monoglucosyl), encoded by SAA6008_RS05115.
- Monoglucosyl-1,2 diisoheptadecanoylglycerol + UDPglucose ⇌ Diglucosyl-1,2 diisoheptadecanoylglycerol + H+ + UDP in the cytosol. isoheptadecanoyl-UDP-glucosyltransferase (diglucosyl), encoded by SAA6008_RS05115.
- 24 CDPglycerol + Diglucosyl-1,2 diisoheptadecanoylglycerol ⇌ 24 CMP + 24 H+ + Isoheptadecanoyllipoteichoic acid (n=24), linked, unsubstituted in the cytosol. isoheptadecanoyl-lipoteichoic acid synthesis (n=24), linked, unsubstituted (EC 2.7.8.12), no gene assigned.
- Isoheptadecanoyllipoteichoic acid (n=24), linked, unsubstituted + 24 UDPglucose ⇌ 24 H+ + Isoheptadecanoyllipoteichoic acid (n=24), linked, glucose substituted + 24 UDP in the cytosol. Isoheptadecanoyl-lipoteichoic acid synthesis n=24 linked glucose substituted, encoded by SAA6008_RS03030 or SAA6008_RS03025 or SAA6008_RS05225.
- 24 D-alanine + 24 ATP + Isoheptadecanoyllipoteichoic acid (n=24), linked, unsubstituted → 24 AMP + 24 H2O + Isoheptadecanoyllipoteichoic acid (n=24), linked, D-alanine substituted + 24 Diphosphate in the cytosol. Isoheptadecanoyl-lipoteichoic acid synthesis n=24 unlinked D-alanine substituted, encoded by SAA6008_RS04695.
- Isoheptadecanoyllipoteichoic acid (n=24), linked, unsubstituted + 24 UDP-N-acetyl-alpha-D-glucosamine(2-) ⇌ 24 H+ + Isoheptadecanoyllipoteichoic acid (n=24), linked, N-acetyl-D-glucosamine + 24 UDP in the cytosol. isoheptadecanoyl-lipoteichoic acid synthesis (n=24), linked, N-acetylglucosamine substituted (EC 2.7.8.-), encoded by SAA6008_RS04035.
- 1,2-Diisopentadecanoyl-sn-glycerol + UDPglucose ⇌ H+ + Monoglucosyl-1,2 diisopentadecanoylglycerol + UDP in the cytosol. isopentadecanoyl-UDP-glucosyltransferase (monoglucosyl), encoded by SAA6008_RS05115.
- Monoglucosyl-1,2 diisopentadecanoylglycerol + UDPglucose ⇌ Diglucosyl-1,2 diisopentadecanoylglycerol + H+ + UDP in the cytosol. isopentadecanoyl-UDP-glucosyltransferase (diglucosyl), encoded by SAA6008_RS05115.
- 1,2-Diisotetradecanoyl-sn-glycerol + UDPglucose ⇌ H+ + Monoglucosyl-1,2 diisotetradecanoylglycerol + UDP in the cytosol. isotetradecanoyl-UDP-glucosyltransferase (monoglucosyl), encoded by SAA6008_RS05115.
- Monoglucosyl-1,2 diisotetradecanoylglycerol + UDPglucose ⇌ Diglucosyl-1,2 diisotetradecanoylglycerol + H+ + UDP in the cytosol. isotetradecanoyl-UDP-glucosyltransferase (diglucosyl), encoded by SAA6008_RS05115.
- 1,2-Diisohexadecanoyl-sn-glycerol + UDPglucose ⇌ H+ + Monoglucosyl-1,2 diisohexadecanoylglycerol + UDP in the cytosol. isohexadecanoyl-UDP-glucosyltransferase (monoglucosyl), encoded by SAA6008_RS05115.
- Monoglucosyl-1,2 diisohexadecanoylglycerol + UDPglucose ⇌ Diglucosyl-1,2 diisohexadecanoylglycerol + H+ + UDP in the cytosol. isohexadecanoyl-UDP-glucosyltransferase (diglucosyl), encoded by SAA6008_RS05115.
- 1,2-Diacyl-sn-glycerol (ditetradecanoyl, n-C14:0) + UDPglucose ⇌ H+ + Monoglucosyl-1,2 dimyristoylglycerol + UDP in the cytosol. Myristoyl-UDP-glucosyltransferase monoglucosyl, encoded by SAA6008_RS05115.
- Monoglucosyl-1,2 dimyristoylglycerol + UDPglucose ⇌ Diglucosyl-1,2 dimyristoylglycerol + H+ + UDP in the cytosol. Myristoyl-UDP-glucosyltransferase diglucosyl, encoded by SAA6008_RS05115.
- D-Glucosamine 1-phosphate ⇌ D-Glucosamine 6-phosphate in the cytosol. phosphoglucosamine mutase (EC 5.4.2.10), encoded by 546342.4.2310_3.peg or 546342.4.2661_3.peg.
- 1,2-Diacyl-sn-glycerol (dihexadecanoyl, n-C16:0) + UDPglucose ⇌ H+ + Monoglucosyl-1,2 dipalmitoylglycerol + UDP in the cytosol. Palmitoyl-UDP-glucosyltransferase monoglucosyl, encoded by SAA6008_RS05115.
- Monoglucosyl-1,2 dipalmitoylglycerol + UDPglucose ⇌ Diglucosyl-1,2 dipalmitoylglycerol + H+ + UDP in the cytosol. Palmitoyl-UDP-glucosyltransferase diglucosyl, encoded by SAA6008_RS05115.
- Glycerol 3-phosphate + Stearoyl-CoA (n-C18:0CoA) → 1-octadecanoyl-sn-glycerol 3-phosphate + CoA in the cytosol. Stearoyl-glycerol-3-phosphate O-acyltransferase, encoded by SAA6008_RS06250 and SAA6008_RS06970.
- 1,2-Diacyl-sn-glycerol (dioctadecanoyl, n-C18:0) + UDPglucose → H+ + Monoglucosyl-1,2 distearoylglycerol + UDP in the cytosol. Stearoyl-UDP-glucosyltransferase monoglucosyl, encoded by SAA6008_RS05115.
- Monoglucosyl-1,2 distearoylglycerol + UDPglucose → Diglucosyl-1,2 distearoylglycerol + H+ + UDP in the cytosol. Stearoyl-UDP-glucosyltransferase diglucosyl, encoded by SAA6008_RS05115.
- 24 CDPglycerol + Diglucosyl-1,2 distearoylglycerol ⇌ 24 CMP + 24 H+ + Stearoyllipoteichoic acid (n=24), linked, unsubstituted in the cytosol. stearoyl-lipoteichoic acid synthesis (n=24), linked, unsubstituted (EC 2.7.8.12), no gene assigned.
- Stearoyllipoteichoic acid (n=24), linked, unsubstituted + 24 UDPglucose ⇌ 24 H+ + Stearoyllipoteichoic acid (n=24), linked, glucose substituted + 24 UDP in the cytosol. Stearoyl-lipoteichoic acsd synthesis n=24 linked glucose substituted, encoded by SAA6008_RS05225 or SAA6008_RS03025 or SAA6008_RS03030.
- 24 D-alanine + 24 ATP + Stearoyllipoteichoic acid (n=24), linked, unsubstituted → 24 AMP + 24 H2O + 24 Diphosphate + Stearoyllipoteichoic acid (n=24), linked, D-alanine substituted in the cytosol. Stearoyl-lipoteichoic acid synthesis n=24 unlinked D-alanine substituted, encoded by SAA6008_RS04695.
- Stearoyllipoteichoic acid (n=24), linked, unsubstituted + 24 UDP-N-acetyl-alpha-D-glucosamine(2-) ⇌ 24 H+ + Stearoyllipoteichoic acid (n=24), linked, N-acetyl-D-glucosamine + 24 UDP in the cytosol. stearoyl-lipoteichoic acid synthesis (n=24), linked, N-acetylglucosamine substituted (EC 2.7.8.-), encoded by SAA6008_RS04035.
- Glycerol 3-phosphate + Tetradecanoyl-CoA (n-C14:0CoA) ⇌ 1-tetradecanoyl-sn-glycerol 3-phosphate + CoA in the cytosol. Tetradecanoyl-CoA(myristoyl)-glycerol-3-phosphate O-acyltransferase, encoded by SAA6008_RS06970 and SAA6008_RS06250.
- 24 CDPglycerol + Diglucosyl-1,2 dianteisoheptadecanoylglycerol ⇌ Anteisoheptadecanoyllipoteichoic acid (n=24), linked, unsubstituted + 24 CMP + 24 H+ in the cytosol. anteisoheptadecanoyl-lipoteichoic acid synthesis (n=24), linked, unsubstituted (EC 2.7.8.12), no gene assigned.
- Anteisoheptadecanoyllipoteichoic acid (n=24), linked, unsubstituted + 24 UDPglucose ⇌ Anteisoheptadecanoyllipoteichoic acid (n=24), linked, glucose substituted + 24 H+ + 24 UDP in the cytosol. Anteisoheptadecanoyl-lipoteichoic acid synthesis n=24 linked glucose substituted, encoded by SAA6008_RS03030 or SAA6008_RS05225 or SAA6008_RS03025.
- Anteisoheptadecanoyllipoteichoic acid (n=24), linked, unsubstituted + 24 D-alanine + 24 ATP → Anteisoheptadecanoyllipoteichoic acid (n=24), linked, D-alanine substituted + 24 AMP + 24 H2O + 24 Diphosphate in the cytosol. Anteisoheptadecanoyl-lipoteichoic acid synthesis n=24 unlinked D-alanine substituted, encoded by SAA6008_RS04695.
- Anteisoheptadecanoyllipoteichoic acid (n=24), linked, unsubstituted + 24 UDP-N-acetyl-alpha-D-glucosamine(2-) ⇌ Anteisoheptadecanoyllipoteichoic acid (n=24), linked, N-acetyl-D-glucosamine + 24 H+ + 24 UDP in the cytosol. anteisoheptadecanoyl-lipoteichoic acid synthesis (n=24), linked, N-acetylglucosamine substituted (EC 2.7.8.-), encoded by SAA6008_RS04035.
- Myristoyllipoteichoic acid (n=24), linked, unsubstituted + 24 UDPglucose ⇌ 24 H+ + Myristoyllipoteichoic acid (n=24), linked, glucose substituted + 24 UDP in the cytosol. Myristoyl-lipoteichoic acid synthesis n=24 linked glucose substituted, encoded by SAA6008_RS03030 or SAA6008_RS05225 or SAA6008_RS03025.
- Palmitoyllipoteichoic acid (n=24), linked, unsubstituted + 24 UDPglucose ⇌ 24 H+ + Palmitoyllipoteichoic acid (n=24), linked, glucose substituted + 24 UDP in the cytosol. Palmitoyl-lipoteichoic acid synthesis n=24 linked glucose substituted, encoded by SAA6008_RS05225 or SAA6008_RS03025 or SAA6008_RS03030.
- Anteisopentadecanoyllipoteichoic acid (n=24), linked, unsubstituted + 24 UDPglucose ⇌ Anteisopentadecanoyllipoteichoic acid (n=24), linked, glucose substituted + 24 H+ + 24 UDP in the cytosol. Anteisopentadecanoyl-lipoteichoic acid synthesis n=24 linked glucose substituted, encoded by SAA6008_RS03030 or SAA6008_RS03025 or SAA6008_RS05225.
- Isotetradecanoyllipoteichoic acid (n=24), linked, unsubstituted + 24 UDPglucose ⇌ 24 H+ + Isotetradecanoyllipoteichoic acid (n=24), linked, glucose substituted + 24 UDP in the cytosol. Isotetradecanoyl-lipoteichoic acid synthesis n=24 linked glucose substituted, encoded by SAA6008_RS03030 or SAA6008_RS05225 or SAA6008_RS03025.
- Isopentadecanoyllipoteichoic acid (n=24), linked, unsubstituted + 24 UDPglucose ⇌ 24 H+ + Isopentadecanoyllipoteichoic acid (n=24), linked, glucose substituted + 24 UDP in the cytosol. Isopentadecanoyl-lipoteichoic acid synthesis n=24 linked glucose substituted, encoded by SAA6008_RS03025 or SAA6008_RS05225 or SAA6008_RS03030.
- Isohexadecanoyllipoteichoic acid (n=24), linked, unsubstituted + 24 UDPglucose ⇌ 24 H+ + Isohexadecanoyllipoteichoic acid (n=24), linked, glucose substituted + 24 UDP in the cytosol. Isohexadecanoyl-lipoteichoic acid synthesis n=24 linked glucose substituted, encoded by SAA6008_RS03025 or SAA6008_RS05225 or SAA6008_RS03030.
- 24 D-alanine + 24 ATP + Myristoyllipoteichoic acid (n=24), linked, unsubstituted → 24 AMP + 24 H2O + Myristoyllipoteichoic acid (n=24), linked, D-alanine substituted + 24 Diphosphate in the cytosol. Myristoyl-lipoteichoic acid synthesis n=24 unlinked D-alanine substituted, encoded by SAA6008_RS04695.
- 24 D-alanine + 24 ATP + Palmitoyllipoteichoic acid (n=24), linked, unsubstituted → 24 AMP + 24 H2O + Palmitoyllipoteichoic acid (n=24), linked, D-alanine substituted + 24 Diphosphate in the cytosol. Palmitoyl-lipoteichoic acid synthesis n=24 unlinked D-alanine substituted, encoded by SAA6008_RS04695.
- Anteisopentadecanoyllipoteichoic acid (n=24), linked, unsubstituted + 24 D-alanine + 24 ATP → Anteisopentadecanoyllipoteichoic acid (n=24), linked, D-alanine substituted + 24 AMP + 24 H2O + 24 Diphosphate in the cytosol. Anteisopentadecanoyl-lipoteichoic acid synthesis n=24 unlinked D-alanine substituted, encoded by SAA6008_RS04695.
- 24 D-alanine + 24 ATP + Isotetradecanoyllipoteichoic acid (n=24), linked, unsubstituted → 24 AMP + 24 H2O + Isotetradecanoyllipoteichoic acid (n=24), linked, D-alanine substituted + 24 Diphosphate in the cytosol. Isotetradecanoyl-lipoteichoic acid synthesis n=24 unlinked D-alanine substituted, encoded by SAA6008_RS04695.
- 24 D-alanine + 24 ATP + Isopentadecanoyllipoteichoic acid (n=24), linked, unsubstituted → 24 AMP + 24 H2O + Isopentadecanoyllipoteichoic acid (n=24), linked, D-alanine substituted + 24 Diphosphate in the cytosol. Isopentadecanoyl-lipoteichoic acid synthesis n=24 unlinked D-alanine substituted, encoded by SAA6008_RS04695.
- 24 D-alanine + 24 ATP + Isohexadecanoyllipoteichoic acid (n=24), linked, unsubstituted → 24 AMP + 24 H2O + Isohexadecanoyllipoteichoic acid (n=24), linked, D-alanine substituted + 24 Diphosphate in the cytosol. Isohexadecanoyl-lipoteichoic acid synthesis n=24 unlinked D-alanine substituted, encoded by SAA6008_RS04695.
- Myristoyllipoteichoic acid (n=24), linked, unsubstituted + 24 UDP-N-acetyl-alpha-D-glucosamine(2-) ⇌ 24 H+ + Myristoyllipoteichoic acid (n=24), linked, N-acetyl-D-glucosamine + 24 UDP in the cytosol. myristoyl-lipoteichoic acid synthesis (n=24), linked, N-acetylglucosamine substituted (EC 2.7.8.-), encoded by SAA6008_RS04035.
- Palmitoyllipoteichoic acid (n=24), linked, unsubstituted + 24 UDP-N-acetyl-alpha-D-glucosamine(2-) ⇌ 24 H+ + Palmitoyllipoteichoic acid (n=24), linked, N-acetyl-D-glucosamine + 24 UDP in the cytosol. palmitoyl-lipoteichoic acid synthesis (n=24), linked, N-acetylglucosamine substituted (EC 2.7.8.-), encoded by SAA6008_RS04035.
- Anteisopentadecanoyllipoteichoic acid (n=24), linked, unsubstituted + 24 UDP-N-acetyl-alpha-D-glucosamine(2-) ⇌ Anteisopentadecanoyllipoteichoic acid (n=24), linked, N-acetyl-D-glucosamine + 24 H+ + 24 UDP in the cytosol. anteisopentadecanoyl-lipoteichoic acid synthesis (n=24), linked, N-acetylglucosamine substituted (EC 2.7.8.-), encoded by SAA6008_RS04035.
- Isotetradecanoyllipoteichoic acid (n=24), linked, unsubstituted + 24 UDP-N-acetyl-alpha-D-glucosamine(2-) ⇌ 24 H+ + Isotetradecanoyllipoteichoic acid (n=24), linked, N-acetyl-D-glucosamine + 24 UDP in the cytosol. isotetradecanoyl-lipoteichoic acid synthesis (n=24), linked, N-acetylglucosamine substituted (EC 2.7.8.-), encoded by SAA6008_RS04035.
- Isopentadecanoyllipoteichoic acid (n=24), linked, unsubstituted + 24 UDP-N-acetyl-alpha-D-glucosamine(2-) ⇌ 24 H+ + Isopentadecanoyllipoteichoic acid (n=24), linked, N-acetyl-D-glucosamine + 24 UDP in the cytosol. isopentadecanoyl-lipoteichoic acid synthesis (n=24), linked, N-acetylglucosamine substituted (EC 2.7.8.-), encoded by SAA6008_RS04035.
- Isohexadecanoyllipoteichoic acid (n=24), linked, unsubstituted + 24 UDP-N-acetyl-alpha-D-glucosamine(2-) ⇌ 24 H+ + Isohexadecanoyllipoteichoic acid (n=24), linked, N-acetyl-D-glucosamine + 24 UDP in the cytosol. isohexadecanoyl-lipoteichoic acid synthesis (n=24), linked, N-acetylglucosamine substituted (EC 2.7.8.-), encoded by SAA6008_RS04035.
- H+ + NADPH + UDP-N-acetyl-3-O-(1-carboxyvinyl)-D-glucosamine → NADP+ + UDP-N-acetylmuramate in the cytosol. UDP-N-acetylenolpyruvoylglucosamine reductase (EC 1.1.1.158), encoded by SAA6008_RS03985.
- L-alanine + ATP + UDP-N-acetylmuramate → ADP + H+ + phosphate + UDP-N-acetylmuramoyl-L-alanine in the cytosol. UDP-N-acetylmuramoyl-L-alanine synthetase (EC 6.3.2.8), encoded by SAA6008_RS09060.
- ATP + D-Glutamate + UDP-N-acetylmuramoyl-L-alanine → ADP + H+ + phosphate + UDP-N-acetylmuramoyl-L-alanyl-D-glutamate in the cytosol. UDP-N-acetylmuramoyl-L-alanyl-D-glutamate synthetase (EC 6.3.2.9), encoded by SAA6008_RS06020.
- meso-2,6-Diaminoheptanedioate + ATP + UDP-N-acetylmuramoyl-L-alanyl-D-glutamate → ADP + H+ + phosphate + UDP-N-acetylmuramoyl-L-alanyl-D-gamma-glutamyl-meso-2,6-diaminopimelate in the cytosol. UDP-N-acetylmuramoyl-L-alanyl-D-glutamyl-meso-2,6-diaminopimelate synthetase (EC 6.3.2.13), no gene assigned.
- D-Alanyl-D-alanine + ATP + UDP-N-acetylmuramoyl-L-alanyl-D-gamma-glutamyl-meso-2,6-diaminopimelate → ADP + H+ + phosphate + UDP-N-acetylmuramoyl-L-alanyl-D-glutamyl-meso-2,6-diaminopimeloyl-D-alanyl-D-alanine in the cytosol. UDP-N-acetylmuramoyl-L-alanyl-D-glutamyl-meso-2,6-diaminopimeloyl-D-alanyl-D-alanine synthetase (EC 6.3.2.15), no gene assigned.
- Farnesyl diphosphate + 8 Isopentenyl diphosphate → 8 Diphosphate + Undecaprenyl diphosphate in the cytosol. Undecaprenyl diphosphate synthase (EC 2.5.1.31), encoded by SAA6008_RS06425.
- 2-Octaprenyl-6-methoxy-1,4-benzoquinone + S-Adenosyl-L-methionine → 2-Octaprenyl-3-methyl-6-methoxy-1,4-benzoquinone + S-Adenosyl-L-homocysteine + H+ in the cytosol. URFGTT (EC 2.1.1.-), encoded by 546342.4.1521_13.peg or 546342.4.257_13.peg.

Subsystem: Cell wall biosynthesis